A KEGG organism pathway
Organism: Enterobacter quasiroggenkampii (Prokaryotes > Bacteria > Enterobacteria > Enterobacter)
Projected from a reference pathway through KEGG orthologs, so not all of it need apply to this organism.

## Reaction sequence 1
1. ADP => dADP. dADP + Thioredoxin disulfide + H2O <=> Thioredoxin + ADP (R02017, EC 1.17.4.1). Catalysed by ribonucleoside-diphosphate reductase alpha chain: nrdA (OM418_15175), nrdE (OM418_17080); ribonucleoside-diphosphate reductase beta chain: nrdB (OM418_15180), nrdF (OM418_17085).
2. dADP <=> dATP. ATP + dADP <=> ADP + dATP (R01137, EC 2.7.4.6). Catalysed by nucleoside-diphosphate kinase: ndk (OM418_16375).
3. New starting compound: GDP => dGDP. dGDP + Thioredoxin disulfide + H2O <=> GDP + Thioredoxin (R02019, EC 1.17.4.1). Catalysed by ribonucleoside-diphosphate reductase alpha chain: nrdA, nrdE; ribonucleoside-diphosphate reductase beta chain: nrdB, nrdF.
4. dGDP <=> dGTP. ATP + dGDP <=> ADP + dGTP (R01857, EC 2.7.4.6). Catalysed by nucleoside-diphosphate kinase: ndk.
5. New starting compound: CDP => dCDP. dCDP + Thioredoxin disulfide + H2O <=> Thioredoxin + CDP (R02024, EC 1.17.4.1). Catalysed by ribonucleoside-diphosphate reductase alpha chain: nrdA, nrdE; ribonucleoside-diphosphate reductase beta chain: nrdB, nrdF.
6. dCDP <=> dCTP. ATP + dCDP <=> ADP + dCTP (R02326, EC 2.7.4.6). Catalysed by nucleoside-diphosphate kinase: ndk.
7. New starting compound: UDP <=> dUDP. dUDP + Thioredoxin disulfide + H2O <=> Thioredoxin + UDP (R02018, EC 1.17.4.1). Catalysed by ribonucleoside-diphosphate reductase alpha chain: nrdA, nrdE; ribonucleoside-diphosphate reductase beta chain: nrdB, nrdF.
8. dUDP <=> dUTP. ATP + dUDP <=> ADP + dUTP (R02331, EC 2.7.4.6). Catalysed by nucleoside-diphosphate kinase: ndk.

## Reaction sequence 2
1. UDP <=> dUDP. Reaction R02018 (nrdA, nrdE, nrdB, nrdF), as in step 7 of reaction sequence 1.
2. dUDP <=> dUTP. Reaction R02331 (ndk), as in step 8 of reaction sequence 1.
3. dUTP => dUMP. dUTP + H2O <=> dUMP + Diphosphate (R02100, EC 3.6.1.23). Catalysed by dUTP diphosphatase: dut (OM418_00460).
4. dUMP => dTMP. dUMP + 5,10-Methylenetetrahydrofolate <=> Dihydrofolate + dTMP (R02101, EC 2.1.1.45). Catalysed by thymidylate synthase: thyA (OM418_17765).
5. dTMP => dTDP. ATP + dTMP <=> ADP + dTDP (R02094, EC 2.7.4.9). Catalysed by dTMP kinase: tmk (OM418_08280).
6. dTDP <=> dTTP. ATP + dTDP <=> ADP + dTTP (R02093, EC 2.7.4.6). Catalysed by nucleoside-diphosphate kinase: ndk.

## Reaction sequence 3
1. IMP => Xanthosine 5'-phosphate. IMP + NAD+ + H2O <=> Xanthosine 5'-phosphate + NADH + H+ (R01130, EC 1.1.1.205). Catalysed by IMP dehydrogenase: guaB (OM418_16305).
2. Xanthosine 5'-phosphate => GMP. ATP + Xanthosine 5'-phosphate + Ammonia <=> AMP + Diphosphate + GMP (R01230, EC 6.3.5.2). Catalysed by GMP synthase (glutamine-hydrolysing): OM418_14740, guaA (OM418_16300). Alternatively: ATP + Xanthosine 5'-phosphate + L-Glutamine + H2O <=> AMP + Diphosphate + GMP + L-Glutamate (R01231, EC 6.3.5.2). Catalysed by GMP synthase (glutamine-hydrolysing): OM418_14740, guaA.
3. GMP <=> GDP. ATP + GMP <=> ADP + GDP (R00332, EC 2.7.4.8). Catalysed by guanylate kinase: gmk (OM418_00420).
4. GDP <=> GTP. ATP + GDP <=> ADP + GTP (R00330, EC 2.7.4.6). Catalysed by nucleoside-diphosphate kinase: ndk.

## Reaction sequence 4
1. UMP <=> UDP. ATP + UMP <=> ADP + UDP (R00158, EC 2.7.4.22). Catalysed by uridylate kinase: pyrH (OM418_03955).
2. UDP <=> UTP. ATP + UDP <=> ADP + UTP (R00156, EC 2.7.4.6). Catalysed by nucleoside-diphosphate kinase: ndk.
3. UTP => CTP. ATP + UTP + Ammonia <=> ADP + Orthophosphate + CTP (R00571, EC 6.3.4.2). Catalysed by CTP synthase: pyrG (OM418_17570). Alternatively: ATP + UTP + L-Glutamine + H2O <=> ADP + Orthophosphate + CTP + L-Glutamate (R00573, EC 6.3.4.2). Catalysed by CTP synthase: pyrG.
4. CTP <=> CDP. ATP + CDP <=> ADP + CTP (R00570, EC 2.7.4.6). Catalysed by nucleoside-diphosphate kinase: ndk.

## Reaction sequence 5
1. IMP => N6-(1,2-Dicarboxyethyl)-AMP. GTP + IMP + L-Aspartate <=> GDP + Orthophosphate + N6-(1,2-Dicarboxyethyl)-AMP (R01135, EC 6.3.4.4). Catalysed by adenylosuccinate synthase: OM418_02055.
2. N6-(1,2-Dicarboxyethyl)-AMP => AMP. N6-(1,2-Dicarboxyethyl)-AMP <=> Fumarate + AMP (R01083, EC 4.3.2.2). Catalysed by adenylosuccinate lyase: purB (OM418_08450).
3. AMP <=> ADP. ATP + AMP <=> 2 ADP (R00127, EC 2.7.4.3). Catalysed by adenylate kinase: adk (OM418_05050).
4. ADP <=> ATP. ATP + NDP <=> ADP + Nucleoside triphosphate (R00331, EC 2.7.4.6). Catalysed by nucleoside-diphosphate kinase: ndk.

## Reaction sequence 6 (genes listed for only part of it)
1. AMP => IMP. Reaction R00181. No gene is listed for this step.
2. IMP => Inosine. IMP + H2O <=> Inosine + Orthophosphate (R01126, EC 3.1.3.5, 3.1.3.-). Catalysed by 5'-nucleotidase: nagD (OM418_05985); 5'/3'-nucleotidase: surE (OM418_17465); 5'-nucleotidase / UDP-sugar diphosphatase: ushA (OM418_05075); GMP/IMP 5'-nucleotidase: yrfG (OM418_20685).
3. From the substrate of step 1: AMP => Adenosine. AMP + H2O <=> Adenosine + Orthophosphate (R00183, EC 3.1.3.5). Catalysed by 5'-nucleotidase: nagD; 5'/3'-nucleotidase: surE; 5'-nucleotidase / UDP-sugar diphosphatase: ushA.
4. Adenosine => Inosine. Adenosine + H2O <=> Inosine + Ammonia (R01560, EC 3.5.4.4). Catalysed by adenosine deaminase: add (OM418_09480); purine-nucleoside/S-methyl-5'-thioadenosine phosphorylase / adenosine deaminase: yfiH (OM418_16715).
5. Inosine <=> Hypoxanthine. Inosine + Orthophosphate <=> Hypoxanthine + alpha-D-Ribose 1-phosphate (R01863, EC 2.4.2.1). Catalysed by purine-nucleoside phosphorylase: xapA (OM418_15895); purine-nucleoside phosphorylase: deoD (OM418_03100); purine-nucleoside/S-methyl-5'-thioadenosine phosphorylase / adenosine deaminase: yfiH; purine/pyrimidine-nucleoside phosphorylase: ppnP (OM418_04560).
6. Hypoxanthine => Xanthine. Reaction R01768 or R01769. No gene is listed for this step.
7. Xanthine => Urate. Reaction R02103 or R02107. No gene is listed for this step.

## Reaction sequence 7 (genes listed for only part of it)
1. GMP => Guanosine. GMP + H2O <=> Guanosine + Orthophosphate (R01227, EC 3.1.3.5, 3.1.3.-). Catalysed by 5'-nucleotidase: nagD; 5'/3'-nucleotidase: surE; 5'-nucleotidase / UDP-sugar diphosphatase: ushA; GMP/IMP 5'-nucleotidase: yrfG.
2. Guanosine <=> Guanine. Guanosine + Orthophosphate <=> Guanine + alpha-D-Ribose 1-phosphate (R02147, EC 2.4.2.1). Catalysed by purine-nucleoside phosphorylase: xapA; purine-nucleoside phosphorylase: deoD; purine-nucleoside/S-methyl-5'-thioadenosine phosphorylase / adenosine deaminase: yfiH; purine/pyrimidine-nucleoside phosphorylase: ppnP.
3. Guanine => Xanthine. Guanine + H2O <=> Xanthine + Ammonia (R01676, EC 3.5.4.3). Catalysed by guanine deaminase: guaD (OM418_07690).
4. Xanthine => Urate. Reaction R02103 or R02107. No gene is listed for this step.

## Further reactions
* AMP => Adenine. AMP + H2O <=> Adenine + D-Ribose 5-phosphate (R00182, EC 3.2.2.4). Catalysed by AMP nucleosidase: OM418_14110; pyrimidine/purine-5'-nucleotide nucleosidase: ppnN (OM418_17640).
* Adenine <=> AMP. AMP + Diphosphate <=> Adenine + 5-Phospho-alpha-D-ribose 1-diphosphate (R00190, EC 2.4.2.7). Catalysed by adenine phosphoribosyltransferase: apt (OM418_05025).
* Hypoxanthine => IMP. IMP + Diphosphate <=> Hypoxanthine + 5-Phospho-alpha-D-ribose 1-diphosphate (R01132, EC 2.4.2.8). Catalysed by hypoxanthine phosphoribosyltransferase: hpt (OM418_03775).
* GMP => IMP. IMP + Ammonia + NADP+ <=> GMP + NADPH + H+ (R01134, EC 1.7.1.7). Catalysed by GMP reductase: OM418_03645.
* dGTP => Deoxyguanosine. dGTP + H2O <=> Deoxyguanosine + Triphosphate (R01856, EC 3.1.5.1). Catalysed by dGTPase: dgt (OM418_03910).
* dGMP => Deoxyguanosine. dGMP + H2O <=> Deoxyguanosine + Orthophosphate (R01968, EC 3.1.3.5, 3.1.3.89). Catalysed by 5'-nucleotidase: nagD; 5'/3'-nucleotidase: surE; 5'-deoxynucleotidase: yfbR (OM418_15350); 5'-nucleotidase / UDP-sugar diphosphatase: ushA.
* Deoxyguanosine <=> Guanine. Deoxyguanosine + Orthophosphate <=> Guanine + 2-Deoxy-D-ribose 1-phosphate (R01969, EC 2.4.2.1). Catalysed by purine-nucleoside phosphorylase: xapA; purine-nucleoside phosphorylase: deoD.
* Guanine => GMP. GMP + Diphosphate <=> Guanine + 5-Phospho-alpha-D-ribose 1-diphosphate (R01229, EC 2.4.2.22, 2.4.2.8). Catalysed by hypoxanthine phosphoribosyltransferase: hpt; xanthine phosphoribosyltransferase: gpt (OM418_04295).
* dGMP <=> dGDP. ATP + dGMP <=> ADP + dGDP (R02090, EC 2.7.4.8). Catalysed by guanylate kinase: gmk.
* CMP => Cytosine. CMP + H2O <=> Cytosine + D-Ribose 5-phosphate (R00510, EC 3.2.2.10). Catalysed by pyrimidine/purine-5'-nucleotide nucleosidase: ppnN.
* Cytosine => Uracil. Cytosine + H2O <=> Uracil + Ammonia (R00974, EC 3.5.4.1). Catalysed by cytosine/creatinine deaminase: OM418_20585.
* Uracil => UMP. UMP + Diphosphate <=> Uracil + 5-Phospho-alpha-D-ribose 1-diphosphate (R00966, EC 2.4.2.9). Catalysed by uracil phosphoribosyltransferase: upp (OM418_16140).
* UMP => Uridine. UMP + H2O <=> Uridine + Orthophosphate (R00963, EC 3.1.3.5, 3.1.3.-). Catalysed by 5'-nucleotidase: nagD; 5'/3'-nucleotidase: surE; pyrimidine 5'-nucleotidase: yjjG (OM418_03045); 5'-nucleotidase / UDP-sugar diphosphatase: ushA.
* Uridine => UMP. ATP + Uridine <=> ADP + UMP (R00964, EC 2.7.1.48). Catalysed by uridine kinase: udk (OM418_14415).
* UMP => Uracil. UMP + H2O <=> Uracil + D-Ribose 5-phosphate (R12955, EC 3.2.2.10). Catalysed by pyrimidine/purine-5'-nucleotide nucleosidase: ppnN.
* Uridine => UMP. GTP + Uridine <=> GDP + UMP (R00968, EC 2.7.1.48). Catalysed by uridine kinase: udk.
* Uridine => Uracil. Uridine + H2O <=> Uracil + D-Ribose (R01080, EC 3.2.2.3, 3.2.2.8). Catalysed by pyrimidine-specific ribonucleoside hydrolase: rihA (OM418_05890).
* Uridine <=> Uracil. Uridine + Orthophosphate <=> Uracil + alpha-D-Ribose 1-phosphate (R01876, EC 2.4.2.2, 2.4.2.3). Catalysed by uridine phosphorylase: udp (OM418_21255); purine/pyrimidine-nucleoside phosphorylase: ppnP.
* CMP => Cytidine. CMP + H2O <=> Cytidine + Orthophosphate (R00511, EC 3.1.3.5, 3.1.3.-). Catalysed by 5'-nucleotidase: nagD; 5'/3'-nucleotidase: surE; pyrimidine 5'-nucleotidase: yjjG; 5'-nucleotidase / UDP-sugar diphosphatase: ushA.
* Cytidine => CMP. ATP + Cytidine <=> ADP + CMP (R00513, EC 2.7.1.48). Catalysed by uridine kinase: udk.
* CMP <=> CDP. ATP + CMP <=> ADP + CDP (R00512, EC 2.7.4.25). Catalysed by CMP/dCMP kinase: cmk (OM418_07265).
* Cytidine => CMP. GTP + Cytidine <=> GDP + CMP (R00517, EC 2.7.1.48). Catalysed by uridine kinase: udk.
* Cytidine => Uridine. Cytidine + H2O <=> Uridine + Ammonia (R01878, EC 3.5.4.5). Catalysed by cytidine deaminase: cdd (OM418_14755).
* Cytidine => Cytosine. Cytidine + H2O <=> Cytosine + D-Ribose (R02137, EC 3.2.2.8). Catalysed by pyrimidine-specific ribonucleoside hydrolase: rihA.
* Cytidine <=> Cytosine. Cytidine + Orthophosphate <=> Cytosine + alpha-D-Ribose 1-phosphate (R02296, EC 2.4.2.2). Catalysed by purine/pyrimidine-nucleoside phosphorylase: ppnP.
* dCTP => dCMP. dCTP + H2O <=> dCMP + Diphosphate (R01668, EC 3.6.1.65). Catalysed by (d)CTP diphosphatase: OM418_08650.
* dUMP => dUDP. ATP + dUMP <=> ADP + dUDP (R02098, EC 2.7.4.9). Catalysed by dTMP kinase: tmk.
* dUMP => Deoxyuridine. dUMP + H2O <=> Deoxyuridine + Orthophosphate (R02102, EC 3.1.3.5, 3.1.3.89, 3.1.3.-). Catalysed by 5'-nucleotidase: nagD; 5'/3'-nucleotidase: surE; 5'-deoxynucleotidase: yfbR; pyrimidine 5'-nucleotidase: yjjG; 5'-nucleotidase / UDP-sugar diphosphatase: ushA.
* Deoxyuridine => dUMP. ATP + Deoxyuridine <=> ADP + dUMP (R02099, EC 2.7.1.21). Catalysed by thymidine kinase: tdk (OM418_12535).
* dCMP => Deoxycytidine. dCMP + H2O <=> Deoxycytidine + Orthophosphate (R01664, EC 3.1.3.5, 3.1.3.89, 3.1.3.-). Catalysed by 5'-nucleotidase: nagD; 5'/3'-nucleotidase: surE; 5'-deoxynucleotidase: yfbR; pyrimidine 5'-nucleotidase: yjjG; 5'-nucleotidase / UDP-sugar diphosphatase: ushA.
* dCMP <=> dCDP. ATP + dCMP <=> ADP + dCDP (R01665, EC 2.7.4.25). Catalysed by CMP/dCMP kinase: cmk.
* Deoxycytidine => Deoxyuridine. Deoxycytidine + H2O <=> Deoxyuridine + Ammonia (R02485, EC 3.5.4.5). Catalysed by cytidine deaminase: cdd.
* dCTP => dUTP. dCTP + H2O <=> dUTP + Ammonia (R02325, EC 3.5.4.13). Catalysed by dCTP deaminase: dcd (OM418_14410).
* dTMP => Thymidine. dTMP + H2O <=> Thymidine + Orthophosphate (R01569, EC 3.1.3.5, 3.1.3.89, 3.1.3.-). Catalysed by 5'-nucleotidase: nagD; 5'/3'-nucleotidase: surE; 5'-deoxynucleotidase: yfbR; pyrimidine 5'-nucleotidase: yjjG; 5'-nucleotidase / UDP-sugar diphosphatase: ushA.
* Thymidine => dTMP. ATP + Thymidine <=> ADP + dTMP (R01567, EC 2.7.1.21). Catalysed by thymidine kinase: tdk.
* dTMP => Thymine. dTMP + H2O <=> Thymine + 2-Deoxy-D-ribose 1-phosphate (R12956, EC 3.2.2.10). Catalysed by pyrimidine/purine-5'-nucleotide nucleosidase: ppnN.
* Thymidine <=> Thymine. Thymidine + Orthophosphate <=> Thymine + 2-Deoxy-D-ribose 1-phosphate (R01570, EC 2.4.2.2, 2.4.2.4). Catalysed by thymidine phosphorylase: deoA (OM418_03090); purine/pyrimidine-nucleoside phosphorylase: ppnP.
* dTTP => dTMP. dTTP + H2O <=> dTMP + Diphosphate (R11323, EC 3.6.1.9, 3.6.1.-). Catalysed by nucleoside triphosphate diphosphatase: mazG (OM418_17575); nucleoside triphosphate pyrophosphatase: OM418_20015.
* Inosine <=> IMP. ATP + Inosine <=> ADP + IMP (R01131, EC 2.7.1.73). Catalysed by inosine kinase: OM418_05060.
* Adenosine <=> Adenine. Adenosine + Orthophosphate <=> Adenine + alpha-D-Ribose 1-phosphate (R01561, EC 2.4.2.1). Catalysed by purine-nucleoside phosphorylase: xapA; purine-nucleoside phosphorylase: deoD; purine-nucleoside/S-methyl-5'-thioadenosine phosphorylase / adenosine deaminase: yfiH; purine/pyrimidine-nucleoside phosphorylase: ppnP.
* Xanthine => Xanthosine 5'-phosphate. Xanthosine 5'-phosphate + Diphosphate <=> Xanthine + 5-Phospho-alpha-D-ribose 1-diphosphate (R02142, EC 2.4.2.22, 2.4.2.8). Catalysed by hypoxanthine phosphoribosyltransferase: hpt; xanthine phosphoribosyltransferase: gpt.
* Xanthosine 5'-phosphate => Xanthosine. Xanthosine 5'-phosphate + H2O <=> Xanthosine + Orthophosphate (R02719, EC 3.1.3.5). Catalysed by 5'-nucleotidase: nagD; 5'/3'-nucleotidase: surE; 5'-nucleotidase / UDP-sugar diphosphatase: ushA.
* Xanthosine <=> Xanthine. Xanthosine + Orthophosphate <=> Xanthine + alpha-D-Ribose 1-phosphate (R02297, EC 2.4.2.1). Catalysed by purine-nucleoside phosphorylase: xapA; purine-nucleoside phosphorylase: deoD; purine/pyrimidine-nucleoside phosphorylase: ppnP.
* ATP => AMP. ATP + H2O <=> AMP + Diphosphate (R00087, EC 3.6.1.9). Catalysed by nucleoside triphosphate diphosphatase: mazG.
* ATP => dATP. ATP + Formate <=> dATP + CO2 + H2O (R11634, EC 1.1.98.6). Catalysed by ribonucleoside-triphosphate reductase (formate): nrdD (OM418_02410).
* GTP => GMP. GTP + H2O <=> GMP + Diphosphate (R00426, EC 3.6.1.9). Catalysed by nucleoside triphosphate diphosphatase: mazG.
* GTP => dGTP. GTP + Formate <=> dGTP + CO2 + H2O (R11633, EC 1.1.98.6). Catalysed by ribonucleoside-triphosphate reductase (formate): nrdD.
* UTP => UMP. UTP + H2O <=> UMP + Diphosphate (R00662, EC 3.6.1.9, 3.6.1.-). Catalysed by nucleoside triphosphate diphosphatase: mazG; nucleoside triphosphate pyrophosphatase: OM418_20015; UTP pyrophosphatase: OM418_19265.
* UTP => dUTP. UTP + Formate <=> dUTP + CO2 + H2O (R11635, EC 1.1.98.6). Catalysed by ribonucleoside-triphosphate reductase (formate): nrdD.
* CTP => CMP. CTP + H2O <=> CMP + Diphosphate (R00515, EC 3.6.1.65, 3.6.1.9, 3.6.1.-). Catalysed by nucleoside triphosphate diphosphatase: mazG; nucleoside triphosphate pyrophosphatase: OM418_20015; (d)CTP diphosphatase: OM418_08650.
* CTP => dCTP. CTP + Formate <=> dCTP + CO2 + H2O (R11636, EC 1.1.98.6). Catalysed by ribonucleoside-triphosphate reductase (formate): nrdD.
* Guanosine <=> GMP. ATP + Guanosine <=> ADP + GMP (R01228, EC 2.7.1.73). Catalysed by inosine kinase: OM418_05060.
* XTP => Xanthosine 5'-phosphate. XTP + H2O <=> Xanthosine 5'-phosphate + Diphosphate (R02720, EC 3.6.1.66). Catalysed by XTP/dITP diphosphohydrolase: OM418_18445.
* dIDP <=> dITP. ATP + dIDP <=> ADP + dITP (R03530, EC 2.7.4.6). Catalysed by nucleoside-diphosphate kinase: ndk.
* dITP => 2'-Deoxyinosine 5'-phosphate. dITP + H2O <=> 2'-Deoxyinosine 5'-phosphate + Diphosphate (R03531, EC 3.6.1.66). Catalysed by XTP/dITP diphosphohydrolase: OM418_18445.
* 2'-Deoxyinosine 5'-phosphate => Deoxyinosine. 2'-Deoxyinosine 5'-phosphate + H2O <=> Deoxyinosine + Orthophosphate (R12958, EC 3.1.3.5, 3.1.3.89). Catalysed by 5'-nucleotidase: nagD; 5'/3'-nucleotidase: surE; 5'-deoxynucleotidase: yfbR; 5'-nucleotidase / UDP-sugar diphosphatase: ushA.
* Deoxyinosine <=> Hypoxanthine. Deoxyinosine + Orthophosphate <=> Hypoxanthine + 2-Deoxy-D-ribose 1-phosphate (R02748, EC 2.4.2.1). Catalysed by purine-nucleoside phosphorylase: xapA; purine-nucleoside phosphorylase: deoD.
* XTP => XDP. XTP + H2O <=> XDP + Orthophosphate (R12589, EC 3.6.1.73). Catalysed by inosine/xanthosine triphosphatase: yjjX (OM418_03185).
* ITP => IDP. ITP + H2O <=> IDP + Orthophosphate (R00719, EC 3.6.1.73). Catalysed by inosine/xanthosine triphosphatase: yjjX.
* IDP <=> ITP. ATP + IDP <=> ADP + ITP (R00722, EC 2.7.4.6). Catalysed by nucleoside-diphosphate kinase: ndk.
* dAMP <=> dADP. ATP + dAMP <=> ADP + dADP (R01547, EC 2.7.4.3). Catalysed by adenylate kinase: adk.
* dAMP => Deoxyadenosine. dAMP + H2O <=> Deoxyadenosine + Orthophosphate (R02088, EC 3.1.3.5, 3.1.3.89). Catalysed by 5'-nucleotidase: nagD; 5'/3'-nucleotidase: surE; 5'-deoxynucleotidase: yfbR; 5'-nucleotidase / UDP-sugar diphosphatase: ushA.
* Deoxyadenosine => Deoxyinosine. Deoxyadenosine + H2O <=> Deoxyinosine + Ammonia (R02556, EC 3.5.4.4). Catalysed by adenosine deaminase: add.
* Deoxyadenosine <=> Adenine. Deoxyadenosine + Orthophosphate <=> Adenine + 2-Deoxy-D-ribose 1-phosphate (R02557, EC 2.4.2.1). Catalysed by purine-nucleoside phosphorylase: xapA; purine-nucleoside phosphorylase: deoD.

The pathway described above: Nucleotide metabolism - Enterobacter quasiroggenkampii
KEGG pathway equ01232
Class: Pathway map

## Modules complete in this genome
* Adenine ribonucleotide biosynthesis, IMP => ADP,ATP (M00049)
* Guanine ribonucleotide biosynthesis, IMP => GDP,GTP (M00050)
* Pyrimidine ribonucleotide biosynthesis, UMP => UDP/UTP,CDP/CTP (M00052)
* Deoxyribonucleotide biosynthesis, ADP/GDP/CDP/UDP => dATP/dGTP/dCTP/dUTP (M00053)
* Pyrimidine deoxyribonucleotide biosynthesis, UDP => dTTP (M00938)
